Organism: Mus musculus
Category: Metabolite Pathway / Metabolic
Propagated by homology from PW039352

Summary:
A triglyceride (TG, triacylglycerol, TAG, or triacylglyceride) is an ester derived from glycerol and three fatty acids. Triglycerides are the main constituents of body fat in humans and other animals, as well as vegetable fat. They are also present in the blood to enable the bidirectional transference of adipose fat and blood glucose from the liver, and are a major component of human skin oils. (Wikipedia) De novo biosynthesis of triglycerides is also known as the phosphatidic acid pathway, and it is mainly associated with the liver and adipose tissue. All membrane-localized enzymes are coloured dark green in the image. First, dihydroxyacetone phosphate (or glycerone phosphate) from glycolysis is used by the cytosolic enzyme glycerol-3-phosphate dehydrogenase [NAD(+)] to synthesize sn-glycerol 3-phosphate. Second, the mitochondrial outer membrane enzyme glycerol-3-phosphate acyltransferase esterifies an acyl-group to the sn-1 position of sn-glycerol 3-phosphate to form 1-acyl-sn-glycerol 3-phosphate (lysophosphatidic acid or LPA). The next three steps are localized to the endoplasmic reticulum membrane. The enzyme 1-acyl-sn-glycerol-3-phosphate acyltransferase converts LPA into phosphatidic acid (1,2-diacyl-sn-glycerol 3-phosphate) by esterifying an acyl-group to the sn-2 position of the glycerol backbone. Next, magnesium-dependent phosphatidate phosphatase catalyzes the conversion of phosphatidic acid into diacylglycerol. Last, the enzyme diacylglycerol O-acyltransferase synthesizes triacylglycerol from diacylglycerol and a fatty acyl-CoA.

Reactions among these elements:
1. Dihydroxyacetone phosphate + NADH => Glycerol 3-phosphate + NAD; catalysed by Glycerol-3-phosphate dehydrogenase [NAD(+)], cytoplasmic (Gpd1)
2. Anteisoheneicosanoyl-CoA + Glycerol 3-phosphate => Coenzyme A + LysoPA(a-21:0/0:0); catalysed by Glycerol-3-phosphate acyltransferase (Gpam)
3. LysoPA(a-21:0/0:0) + Isotetradecanoyl-CoA => Coenzyme A + PA(a-21:0/i-14:0); catalysed by 1-Acyl-sn-glycerol-3-phosphate acyltransferase (Agpat2)
4. PA(a-21:0/i-14:0) + Water => DG(a-21:0/i-14:0/0:0) + Phosphate; catalysed by Phosphatidate phosphatase (Lpin1)
5. DG(a-21:0/i-14:0/0:0) + Tetradecanoyl-CoA  => TG(a-21:0/i-14:0/14:0) + Coenzyme A; catalysed by Diacylglycerol O-acyltransferase

Proteins:
Glycerol-3-phosphate dehydrogenase [NAD(+)], cytoplasmic (Gpd1, P13707)

Metabolites:
Anteisoheneicosanoyl-CoA; Coenzyme A; DG(a-21:0/i-14:0/0:0); Dihydroxyacetone phosphate; Glycerol 3-phosphate; Hydrogen Ion; Isotetradecanoyl-CoA; LysoPA(a-21:0/0:0); NAD; NADH; PA(a-21:0/i-14:0); Phosphate; Tetradecanoyl-CoA ; TG(a-21:0/i-14:0/14:0); Water

References:
PMID 3027100, PMID 3755721, PMID 3015943, PMID 1721057, PMID 16682971, PMID 16141072, PMID 9299423, PMID 14656967, PMID 15367102, PMID 11792863, PMID 11138012, PMID 9789033

Pathway: De Novo Triacylglycerol Biosynthesis TG(a-21:0/i-14:0/14:0) (SMP0146492, PW148161)